One subsystem of AGORA 1.03 Staphylococcus capitis QN1, a genome-scale metabolic model of Staphylococcus capitis QN1: 5 reactions and 6 genes.

1. L-arabinitol:NADP oxidoreductase
   L-arabinitol + NADP+ ⇌ L-arabinose + H+ + NADPH  (cytosol)
   Genes: g.25284.CDS.884 or g.25284.CDS.765

2. L-arabinose isomerase, EC 5.3.1.4, 5.3.1.5
   L-arabinose ⇌ L-Ribulose  (cytosol)
   Genes: g.25284.CDS.1448

3. D ribose aldose ketose isomerase
   D-ribose ⇌ D-ribulose  (cytosol)
   Genes: g.25284.CDS.545

4. L-ribulose-5-phosphate 3-epimerase
   L-Ribulose 5-phosphate ⇌ L-Xylulose 5-phosphate  (cytosol)
   Genes: 1189311.3.peg.1955

5. xylose isomerase, EC 5.3.1.5
   aldehydo-D-xylose ⇌ D-xylulose  (cytosol)
   Genes: g.25284.CDS.2232

Subsystem: Pentose and glucuronate interconversions